Cardiolipin Biosynthesis CL(16:0/18:0/18:1(11Z)/18:1(11Z)) (PW012591)

Organism: Saccharomyces cerevisiae S288C
Source: YMDB

Reactions of these enzymes among the pathway's metabolites
1. PA(16:0/18:0) + Hydrogen Ion + Cytidine triphosphate => Pyrophosphate + CDP-DG(16:0/18:0); enzyme: Phosphatidate cytidylyltransferase (CDS1), Phosphatidate cytidylyltransferase, mitochondrial (TAM41)
2. CDP-DG(16:0/18:0) + Glycerol 3-phosphate => PGP(16:0/18:0) + Hydrogen Ion + Cytidine monophosphate; enzyme: CDP-diacylglycerol--glycerol-3-phosphate 3-phosphatidyltransferase (PGS1)
3. PGP(16:0/18:0) + Water => Phosphate + PG(16:0/18:0); enzyme: Phosphatidylglycerophosphatase GEP4, mitochondrial (GEP4)
4. PG(16:0/18:0) + CDP-DG(18:1(11Z)/18:1(11Z)) => Cytidine monophosphate + Hydrogen Ion + CL(16:0/18:0/18:1(11Z)/18:1(11Z)); enzyme: Cardiolipin synthase (CRD1)
5. CL(16:0/18:0/18:1(11Z)/18:1(11Z)) => 1-MLCL(0:0/16:0/16:0/16:0); enzyme: Cld1p (N1P9W4)
6. 2-MLCL(16:0/16:0/16:0/0:0) => CL(16:0/18:0/18:1(11Z)/18:1(11Z)); enzyme: Taz1p (N1NWI7)

Proteins
Probable 1-acyl-sn-glycerol-3-phosphate acyltransferase (SLC1, YDL052C, P33333); Glycerol-3-phosphate O-acyltransferase 1 (GPT1, YBL011W, P32784); Glycerol-3-phosphate O-acyltransferase 2 (GPT2, YKR067W, P36148); Lysophospholipid acyltransferase (ALE1, YOR175C, Q08548); CDP-diacylglycerol--glycerol-3-phosphate 3-phosphatidyltransferase (PGS1, YCL004W, P25578); Phosphatidate cytidylyltransferase (CDS1, YBR029C, P38221); Cardiolipin synthase (CRD1, YDL142C, Q07560); Lipase 5 (TGL5, YOR081C, Q12043); Lipase 4 (TGL4, YKR089C, P36165); Phosphatidylglycerophosphatase GEP4, mitochondrial (GEP4, YHR100C, P38812); Taz1p (N1NWI7); Cld1p (N1P9W4); Mitochondrial distribution and morphology protein 35 (MDM35, YKL053C-A, O60200); Mitochondrial distribution and morphology protein 10 (MDM10, YAL010C, P18409); Maintenance of mitochondrial morphology protein 1 (MMM1, YLL006W, P41800); Mitochondrial distribution and morphology protein 34 (MDM34, YGL219C, P53083); Phosphatidate cytidylyltransferase, mitochondrial (TAM41, YGR046W, P53230); Protein UPS1, mitochondrial (UPS1, YLR193C, Q05776); Lysophosphatidic acid:oleoyl-CoA acyltransferase 1 (LOA1, YPR139C, Q06508); Mitochondrial distribution and morphology protein 12 (MDM12, YOL009C, Q92328)

Metabolites
Coenzyme A; Glycerol 3-phosphate; Pyrophosphate; LPA(16:0/0:0); Cytidine triphosphate; Palmityl-CoA; Dihydroxyacetone phosphate; Cytidine monophosphate; NADPH; NADP; hexadec-2-enoyl-CoA; palmitoyl-CoA; hydron; water; phosphate; PA(16:0/16:1(9Z)); CL(16:0/18:0/18:1(11Z)/18:1(11Z)); 1-MLCL(0:0/16:0/16:0/16:0); 2-MLCL(16:0/16:0/16:0/0:0); CDP-DG(16:0/18:0); CDP-DG(18:1(11Z)/18:1(11Z)); PA(16:0/18:0); PGP(16:0/18:0); PG(16:0/18:0); Glycerone phosphate